2702.269 (emmamglass/bacterialvaginosis_interactions): Sphingolipid metabolism
Organism: Gardnerella vaginalis
6 reactions and 5 genes.
The model file names no subsystems; reactions are grouped by the subsystem or pathway that their identifiers have in BiGG, VMH, KEGG or MetaCyc, so a group may be only a fragment of its pathway.
Gene identifiers with a prefix, such as gvg:HMPREF0421_20100, appear to be sequence matches in KEGG and can belong to other species.

reaction | equation | compartment | EC | gene rule | PMID
R06099 | LacCer + H2O <=> alpha-D-Galactose + Glucocerebroside | cytosol | 3.2.1.23 | gvg:HMPREF0421_20100 or alus:STSP2_02529 or lrs:PX52LOC_03356 | -
Sulfatide sulfohydrolase | Sulfatide + H2O <=> Sulfate + H+ + Cerebroside | cytosol | 3.1.6.1, 3.1.6.8 | vir:X953_15095 | -
Acylneuraminyl hydrolase | Cerebroside + 5-acetamido-3,5-dideoxy-D-glycero-beta-D-galacto-non-2-ulopyranosonate <=> GM4 + H2O | cytosol | 3.2.1.18 | gvg:HMPREF0421_20186 | -
Sphinganine:NADP+ 3-oxidoreductase | Sphinganine + NADP <=> 3-Dehydrosphinganine + NADPH + H+ | cytosol | 1.1.1.102 | - | -
Palmitoyl-CoA:L-serine C-palmitoyltransferase (decarboxylating) | L-Serine + H+ + Palmitoyl-CoA <=> 3-Dehydrosphinganine + CoA + CO2 | cytosol | 2.3.1.50 | - | -
ATP:sphinganine 1-phosphotransferase | Sphinganine + ATP <=> Sphinganine 1-phosphate + ADP + H+ | cytosol | 2.7.1.91 | - | -

Genes: gvg:HMPREF0421_20100, alus:STSP2_02529, lrs:PX52LOC_03356, gvg:HMPREF0421_20186, vir:X953_15095